D-Amino acid metabolism - Candidate division Kazan bacterium GW2011_GWA1_50_15
KEGG pathway bgw00470
Organism: Candidate division Kazan bacterium GW2011_GWA1_50_15 (Prokaryotes > Bacteria > Bacteria incertae sedis > Bacteria candidate phyla)
Genes are placed on KEGG's reference pathway by orthology. The organism may not use every step.
Class: Metabolism > Metabolism of other amino acids

[Reactions]
  L-Alanine <=> D-Alanine (R00401, EC 5.1.1.1). Catalysed by alanine racemase: VE98_C0001G0277.
  D-Glutamate => UDP-N-acetylmuramoyl-L-alanyl-D-glutamate. ATP + UDP-N-acetylmuramoyl-L-alanine + D-Glutamate <=> ADP + Orthophosphate + UDP-N-acetylmuramoyl-L-alanyl-D-glutamate (R02783, EC 6.3.2.9). Catalysed by UDP-N-acetylmuramoylalanine--D-glutamate ligase: VE98_C0001G0161.
